One subsystem of ecModel_batch (SysBioChalmers/EnzymeConstrained_humanModels), a genome-scale metabolic model of Homo sapiens: 20 reactions and 20 genes.

reaction | equation | compartment | EC | gene rule | PMID
(No1) | ATP [cytosol] + tRNA(tyr) [cytosol] + tyrosine [cytosol] + 3.6075e-05 prot_P54577 [extracellular] -> AMP [cytosol] + L-tyrosyl-tRNA(tyr) [cytosol] + PPi [cytosol] | several | - | YARS1 | -
(No1) | alanine [cytosol] + ATP [cytosol] + tRNA(ala) [cytosol] + 2.3148e-06 prot_P49588 [extracellular] -> AMP [cytosol] + L-alanyl-tRNA(ala) [cytosol] + PPi [cytosol] | several | - | AARS1 | -
(No1) | arginine [cytosol] + ATP [cytosol] + tRNA(arg) [cytosol] + 1.7921e-05 prot_P54136 [extracellular] -> AMP [cytosol] + L-arginyl-tRNA(arg) [cytosol] + PPi [cytosol] | several | - | RARS1 | -
(No1) | asparagine [cytosol] + ATP [cytosol] + tRNA(asn) [cytosol] + 2.7503e-05 prot_O43776 [extracellular] -> AMP [cytosol] + L-asparaginyl-tRNA(asn) [cytosol] + PPi [cytosol] | several | - | NARS1 | -
(No1) | aspartate [cytosol] + ATP [cytosol] + tRNA(asp) [cytosol] + 4.1459e-05 prot_P14868 [extracellular] -> AMP [cytosol] + L-aspartyl-tRNA(asp) [cytosol] + PPi [cytosol] | several | - | DARS1 | -
(No1) | ATP [cytosol] + cysteine [cytosol] + tRNA(cys) [cytosol] + 1.9562e-06 prot_P49589 [extracellular] -> AMP [cytosol] + L-cysteinyl-tRNA(cys) [cytosol] + PPi [cytosol] | several | - | CARS1 | -
(No1) | ATP [cytosol] + glutamine [cytosol] + tRNA(gln) [cytosol] + 9.9206e-05 prot_P47897 [extracellular] -> AMP [cytosol] + L-glutaminyl-tRNA(gln) [cytosol] + PPi [cytosol] | several | - | QARS1 | -
(No1) | ATP [cytosol] + glutamate [cytosol] + tRNA(glu) [cytosol] + 3.4294e-06 prot_P07814 [extracellular] -> AMP [cytosol] + L-glutamyl-tRNA(glu) [cytosol] + PPi [cytosol] | several | - | EPRS1 | -
(No1) | ATP [cytosol] + glycine [cytosol] + tRNA(gly) [cytosol] + 1.6693e-05 prot_P41250 [extracellular] -> AMP [cytosol] + glycyl-tRNA(gly) [cytosol] + PPi [cytosol] | several | - | GARS1 | -
(No1) | ATP [cytosol] + histidine [cytosol] + tRNA(his) [cytosol] + 6.9444e-06 prot_P12081 [extracellular] -> AMP [cytosol] + L-histidyl-tRNA(his) [cytosol] + PPi [cytosol] | several | - | HARS1 | -
(No1) | ATP [cytosol] + isoleucine [cytosol] + tRNA(ile) [cytosol] + 2.6709e-06 prot_P41252 [extracellular] -> AMP [cytosol] + L-isoleucyl-tRNA(ile) [cytosol] + PPi [cytosol] | several | - | IARS1 | -
(No1) | ATP [cytosol] + leucine [cytosol] + tRNA(leu) [cytosol] + 0.00034722 prot_Q9P2J5 [extracellular] -> AMP [cytosol] + L-leucyl-tRNA(leu) [cytosol] + PPi [cytosol] | several | - | LARS1 | -
(No1) | ATP [cytosol] + lysine [cytosol] + tRNA(lys) [cytosol] + 6.4901e-06 prot_Q15046 [extracellular] -> AMP [cytosol] + L-lysyl-tRNA(lys) [cytosol] + PPi [cytosol] | several | - | KARS1 | -
(No1) | ATP [cytosol] + methionine [cytosol] + tRNA(met) [cytosol] + 0.0084175 prot_P56192 [extracellular] -> AMP [cytosol] + L-methionyl-tRNA(met) [cytosol] + PPi [cytosol] | several | - | MARS1 | -
(No1) | ATP [cytosol] + phenylalanine [cytosol] + tRNA(phe) [cytosol] + 9.5785e-05 prot_Q9NSD9 [extracellular] + 9.5785e-05 prot_Q9Y285 [extracellular] -> AMP [cytosol] + L-phenylalanyl-tRNA(phe) [cytosol] + PPi [cytosol] | several | - | FARSB and FARSA | -
(No1) | ATP [cytosol] + proline [cytosol] + tRNA(pro) [cytosol] + 3.4294e-06 prot_P07814 [extracellular] -> AMP [cytosol] + L-prolyl-tRNA(pro) [cytosol] + PPi [cytosol] | several | - | EPRS1 | -
(No1) | ATP [cytosol] + serine [cytosol] + tRNA(ser) [cytosol] + 7.1225e-05 prot_P49591 [extracellular] -> AMP [cytosol] + L-seryl-tRNA(ser) [cytosol] + PPi [cytosol] | several | - | SARS1 | -
(No1) | ATP [cytosol] + threonine [cytosol] + tRNA(thr) [cytosol] + 3.0864e-06 prot_P26639 [extracellular] -> AMP [cytosol] + L-threonyl-tRNA(thr) [cytosol] + PPi [cytosol] | several | - | TARS1 | -
(No1) | ATP [cytosol] + tRNA(trp) [cytosol] + tryptophan [cytosol] + 0.00019841 prot_P23381 [extracellular] -> AMP [cytosol] + L-tryptophanyl-tRNA(trp) [cytosol] + PPi [cytosol] | several | - | WARS1 | -
(No1) | ATP [cytosol] + tRNA(val) [cytosol] + valine [cytosol] + 5.5556e-06 prot_P26640 [extracellular] -> AMP [cytosol] + L-valyl-tRNA(val) [cytosol] + PPi [cytosol] | several | - | VARS1 | -

Subsystem: Aminoacyl-tRNA biosynthesis